Cardiolipin Biosynthesis CL(18:4(6Z,9Z,12Z,15Z)/22:6(4Z,7Z,10Z,13Z,16Z,19Z)/20:2(11Z,14Z)/16:0) (SMP0255953)

Organism: Homo sapiens
Category: Metabolite Pathway / Metabolic

Summary:
Cardiolipin (CL) is an important component of the inner mitochondrial membrane where it constitutes about 20% of the total lipid composition. It is essential for the optimal function of numerous enzymes that are involved in mitochondrial energy metabolism (Wikipedia). Cardiolipin biosynthesis occurs mainly in the mitochondria, but there also exists an alternative synthesis route for CDP-diacylglycerol that takes place in the endoplasmic reticulum. This second route may supplement this pathway. All membrane-localized enzymes are coloured dark green in the image. First, dihydroxyacetone phosphate (or glycerone phosphate) from glycolysis is used by the cytosolic enzyme glycerol-3-phosphate dehydrogenase [NAD(+)] to synthesize sn-glycerol 3-phosphate. Second, the mitochondrial outer membrane enzyme glycerol-3-phosphate acyltransferase esterifies an acyl-group to the sn-1 position of sn-glycerol 3-phosphate to form 1-acyl-sn-glycerol 3-phosphate (lysophosphatidic acid or LPA). Third, the enzyme 1-acyl-sn-glycerol-3-phosphate acyltransferase converts LPA into phosphatidic acid (PA or 1,2-diacyl-sn-glycerol 3-phosphate) by esterifying an acyl-group to the sn-2 position of the glycerol backbone. PA is then transferred to the inner mitochondrial membrane to continue cardiolipin synthesis. Fourth, magnesium-dependent phosphatidate cytidylyltransferase catalyzes the conversion of PA into CDP-diacylglycerol. Fifth, CDP-diacylglycerol--glycerol-3-phosphate 3-phosphatidyltransferase synthesizes phosphatidylglycerophosphate (PGP). Sixth, phosphatidylglycerophosphatase and protein-tyrosine phosphatase dephosphorylates PGP to form phosphatidylglycerol (PG). Last, cardiolipin synthase catalyzes the synthesis of cardiolipin by transferring a phosphatidyl group from a second CDP-diacylglycerol to PG. It requires a divalent metal cation cofactor.

Reactions among these elements:
1. Dihydroxyacetone phosphate + NADH => Glycerol 3-phosphate + NAD; catalysed by Glycerol-3-phosphate dehydrogenase [NAD(+)], cytoplasmic (GPD1)
2. Stearidonoyl-CoA + Glycerol 3-phosphate => Coenzyme A + LysoPA(18:4(6Z,9Z,12Z,15Z)/0:0); catalysed by Glycerol-3-phosphate acyltransferase (GPAM)
3. LysoPA(18:4(6Z,9Z,12Z,15Z)/0:0) + Docosahexaenoyl-CoA => Coenzyme A + PA(18:4(6Z,9Z,12Z,15Z)/22:6(4Z,7Z,10Z,13Z,16Z,19Z)); catalysed by 1-Acyl-sn-glycerol-3-phosphate acyltransferase epsilon

Proteins:
Glycerol-3-phosphate dehydrogenase [NAD(+)], cytoplasmic (GPD1, P21695); 1-Acyl-sn-glycerol-3-phosphate acyltransferase epsilon (AGPAT5, Q9NUQ2); Phosphatidate cytidylyltransferase 2 (CDS2, O95674); CDP-diacylglycerol--glycerol-3-phosphate 3-phosphatidyltransferase, mitochondrial (PGS1, Q32NB8); Phosphatidylglycerophosphatase and protein-tyrosine phosphatase 1 (PTPMT1, Q8WUK0); Cardiolipin synthase (CRLS1, Q9UJA2); Glycerol-3-phosphate acyltransferase

Genes in the diagram:
GPAM

Metabolites:
Coenzyme A; Cytidine monophosphate; Cytidine triphosphate; Dihydroxyacetone phosphate; Docosahexaenoyl-CoA; Glycerol 3-phosphate; Hydrogen Ion; LysoPA(18:4(6Z,9Z,12Z,15Z)/0:0); NAD; NADH; PA(18:4(6Z,9Z,12Z,15Z)/22:6(4Z,7Z,10Z,13Z,16Z,19Z)); PG(16:0/16:0); Phosphate; Pyrophosphate; Stearidonoyl-CoA; Water

References:
PMID 16678169, PMID 21173190, PMID 22409430, PMID 18238778, PMID 24549054, PMID 7772607, PMID 14702039, PMID 17974005